A KEGG organism pathway
Organism: Corynebacterium pseudotuberculosis CIP 52.97 (Prokaryotes > Bacteria > Actinomycetota > Corynebacterium)
Projected from a reference pathway through KEGG orthologs, so not all of it need apply to this organism.

## Reactions
- Acetyl-CoA <=> Malonyl-CoA. ATP + Acetyl-CoA + HCO3- <=> ADP + Orthophosphate + Malonyl-CoA (R00742, EC 6.4.1.2). Catalysed by acetyl-CoA/propionyl-CoA/long-chain acyl-CoA carboxylase, biotin carboxylase, biotin carboxyl carrier protein: CPCIP5297_02565.
- Hexadecanoic acid => Palmitoyl-CoA. ATP + Hexadecanoic acid + CoA <=> AMP + Palmitoyl-CoA + Diphosphate (R01280, EC 6.2.1.3). Catalysed by long-chain-fatty-acid---CoA ligase: CPCIP5297_01375, CPCIP5297_07850.
- Long-chain fatty acid => Long-chain acyl-CoA. ATP + Long-chain fatty acid + CoA <=> AMP + Diphosphate + Long-chain acyl-CoA (R00390, EC 6.2.1.3). Catalysed by long-chain-fatty-acid---CoA ligase: CPCIP5297_01375, CPCIP5297_07850.

The pathway described above: Fatty acid biosynthesis - Corynebacterium pseudotuberculosis CIP 52.97
KEGG pathway coi00061
Class: Metabolism > Lipid metabolism

## Modules complete in this genome
- beta-Oxidation, acyl-CoA synthesis (M00086)
